Organism: Bos taurus
Category: Metabolic
Propagated by homology from PW016056

## Description
Phosphatidylethanolamines (PE) are a class of phospholipids that incorporate a phosphoric acid headgroup into a diacylglycerol backbone. They are the second most abundant phospholipid in eukaryotic cell membranes, and contrary to phosphatidylcholine, it is concentrated with phosphatidylserine in the cell membrane's inner leaflet. In the visualization, all enzymes that are dark green in colour are membrane-localized. The first pathway synthesizes phosphatidylethanolamine from ethanolamine via the Kennedy pathway. First, the cytosol-localized enzyme choline/ethanolamine kinase catalyzes the conversion of choline into phosphocholine. Second, choline-phosphate cytidylyltransferase, localized to the endoplasmic reticulum membrane, catalyzes the conversion of phosphocholine to CDP-choline. Last, choline/ethanolaminephosphotransferase catalyzes phosphatidylcholine biosynthesis from CDP-choline. It requires either magnesium or manganese ions as cofactors. Phosphatidylethanolamine is also synthesized from phosphatidylserine at the mitochondrial inner membrane by phosphatidylserine decarboxylase. Phosphatidylserine, itself, is synthesized using a base-exchange reaction with phosphatidylcholine. This reaction is catalyzed by phosphatidylserine synthase which is located in the endoplasmic reticulum membrane.

## Reactions and transport
1. L-Serine + PC(16:1(9Z)/20:1(11Z)) => PS(16:1(9Z)/20:1(11Z)) + Choline; enzyme: Phosphatidylserine synthase 1 (PTDSS1); EC 2.7.8.-
2. Transport: PS(16:1(9Z)/20:1(11Z)) [Endoplasmic Reticulum Membrane] => PS(16:1(9Z)/20:1(11Z)) [Mitochondrial Inner Membrane]
3. PS(16:1(9Z)/20:1(11Z)) => PE(16:1(9Z)/20:1(11Z)) + Carbon dioxide; enzyme: Phosphatidylserine decarboxylase proenzyme, mitochondrial (PISD)
4. Transport: PE(16:1(9Z)/20:1(11Z)) [Endoplasmic Reticulum Membrane] => PE(16:1(9Z)/20:1(11Z)) [Mitochondrial Inner Membrane]
5. Ethanolamine + Adenosine triphosphate => Adenosine diphosphate + Hydrogen Ion + O-Phosphoethanolamine; enzyme: Choline kinase alpha (CHKA); EC 2.7.1.82
6. Cytidine triphosphate + O-Phosphoethanolamine => CDP-Ethanolamine + Pyrophosphate; enzyme: Ethanolamine-phosphate cytidylyltransferase (PCYT2); EC 2.7.7.14
7. CDP-Ethanolamine + DG(16:1(9Z)/20:1(11Z)/0:0) => Cytidine monophosphate + PE(16:1(9Z)/20:1(11Z)); enzyme: Ethanolaminephosphotransferase 1 (SELENOI)

## Linked pathways
Phosphatidylcholine Biosynthesis via PC(16:1(9Z)/20:1(11Z))

## Proteins
Phosphatidylserine decarboxylase proenzyme, mitochondrial (PISD, Q58DH2); Ethanolamine-phosphate cytidylyltransferase (PCYT2, Q5EA75); Choline kinase alpha (CHKA, F1MI39); Phosphatidylserine synthase 1 (PTDSS1, Q2KHY9); Ethanolaminephosphotransferase 1 (SELENOI, Q17QM4)

## Metabolites
Adenosine diphosphate; Adenosine triphosphate; CDP-Ethanolamine; Carbon dioxide; Choline; Cytidine monophosphate; Cytidine triphosphate; DG(16:1(9Z)/20:1(11Z)/0:0); Ethanolamine; Hydrogen Ion; L-Serine; O-Phosphoethanolamine; PC(16:1(9Z)/20:1(11Z)); PE(16:1(9Z)/20:1(11Z)); PS(16:1(9Z)/20:1(11Z)); Pyrophosphate

Pathway: Phosphatidylethanolamine Biosynthesis PE(16:1(9Z)/20:1(11Z)) (SMP0082352, PW083370)